glycogen biosynthesis II (from UDP-D-Glucose) in Ectocarpus
Subsystem of phaeogem Ectocarpus sp2 MALE, a genome-scale metabolic model of Ectocarpus. It holds 3 reactions and 5 genes.

1. GLYCOGENIN-GLUCOSYLTRANSFERASE-RXN
   UDP-α-D-glucose + a → an α-D-glucosyl-[glycogenin] + UDP + H+  (cytosol)
   Genes: (Ecto_sp2_M_contig1083_656_1) or (Ecto_sp2_M_contig388_9721_1) or (Ecto_sp2_M_contig2445_6806_1) or (Ecto_sp2_M_contig14657_3183_1)

2. RXN-7667
   UDP-α-D-glucose + an α-D-glucosyl-[glycogenin] → (1,4-α-D-glucosyl)n-glucosyl glucogenin + UDP + H+  (cytosol)
   Genes: (Ecto_sp2_M_contig14657_3183_1) or (Ecto_sp2_M_contig2445_6806_1) or (Ecto_sp2_M_contig388_9721_1) or (Ecto_sp2_M_contig1083_656_1)

3. 1,4-alpha-glucan branching enzyme (RXN-7669)
   a glucosylated glycogenin → a glycogen  (cytosol)
   Genes: Ecto_sp2_M_contig1549_3602_1